ecModel_batch (SysBioChalmers/EnzymeConstrained_humanModels): Transport reactions (part 6 of 15)
Organism: Homo sapiens
3361 reactions and 357 genes.

reaction | equation | compartment | EC | gene rule | PMID
HMR_6090 | HCO3- [cytosol] + S-glutathionyl-2-4-dinitrobenzene [cytosol] + sulfotaurolithocholate [extracellular] => HCO3- [extracellular] + S-glutathionyl-2-4-dinitrobenzene [extracellular] + sulfotaurolithocholate [cytosol] | several | - | SLCO1A2 and SLCO1B3 | -
THYOCHOLt_REV: taurohyocholic acid transport via bicarbonate countertransport (reversible) | HCO3- [extracellular] + Taurohyocholic acid; N-(3alpha,6alpha,7alpha-Trihydroxy-5beta-cholan-24-oyl)taurine [cytosol] => HCO3- [cytosol] + Taurohyocholic acid; N-(3alpha,6alpha,7alpha-Trihydroxy-5beta-cholan-24-oyl)taurine [extracellular] | several | - | SLC51A | -
HMR_6096 | HCO3- [cytosol] + thyroxine [extracellular] => HCO3- [extracellular] + thyroxine [cytosol] | several | - | SLCO4A1 | -
TUDCA3St_REV: Tauroursodeoxycholic acid 3-sulfate transport via bicarbonate countertransport (reversible) | HCO3- [extracellular] + Tauroursodeoxycholic acid 3-sulfate [cytosol] => HCO3- [cytosol] + Tauroursodeoxycholic acid 3-sulfate [extracellular] | several | - | SLCO1B3 | -
HMR_6098 | HCO3- [cytosol] + triiodothyronine [extracellular] => HCO3- [extracellular] + triiodothyronine [cytosol] | several | - | SLCO4A1 | -
UCHOLt_REV: Ursocholic acid transport via bicarbonate countertransport (reversible) | HCO3- [extracellular] + Ursocholic acid; 3alpha,7beta,12alpha-Trihydroxy-5beta-cholan-24-oic acid; 3alpha,7beta,12alpha-Trihydroxy-5beta-cholanic acid; 7beta-Hydroxyisocholic acid; 7-Epicholic acid [cytosol] => HCO3- [cytosol] + Ursocholic acid; 3alpha,7beta,12alpha-Trihydroxy-5beta-cholan-24-oic acid; 3alpha,7beta,12alpha-Trihydroxy-5beta-cholanic acid; 7beta-Hydroxyisocholic acid; 7-Epicholic acid [extracellular] | several | - | SLC51A | -
HMR_6101 | HCO3- [cytosol] + prostaglandin E2 [extracellular] => HCO3- [extracellular] + prostaglandin E2 [cytosol] | several | - | SLCO4A1 or SLCO2A1 or SLCO3A1 | -
UDCA3St_REV: Ursodeoxycholic acid 3-sulfate transport via bicarbonate countertransport (reversible) | HCO3- [extracellular] + Ursodeoxycholic acid 3-sulfate [cytosol] => HCO3- [cytosol] + Ursodeoxycholic acid 3-sulfate [extracellular] | several | - | SLCO1B3 | -
HMR_6129 | estrone 3-sulfate [extracellular] + HCO3- [cytosol] => estrone 3-sulfate [cytosol] + HCO3- [extracellular] | several | - | SLCO4A1 or SLCO3A1 | -
HMR_7944: HMR 7944 | estrone 3-sulfate [cytosol] => estrone 3-sulfate [endoplasmic reticulum] | several | - | - | -
HMR_7944_REV: (reversible) | estrone 3-sulfate [endoplasmic reticulum] => estrone 3-sulfate [cytosol] | several | - | - | -
UDCHOLt_REV: Ursodeoxycholic acid transport via bicarbonate countertransport (reversible) | HCO3- [extracellular] + ursodeoxycholate [cytosol] => HCO3- [cytosol] + ursodeoxycholate [extracellular] | several | - | SLC51A | -
HMR_6532 | 2 chloride [extracellular] + HCO3- [cytosol] => 2 chloride [cytosol] + HCO3- [extracellular] | several | - | SLC4A8 or SLC26A6 | -
HMR_6534 | chloride [extracellular] + 2 HCO3- [cytosol] => chloride [cytosol] + 2 HCO3- [extracellular] | several | - | SLC26A2 | -
HMR_7651 | estradiol-17beta 3-glucuronide [extracellular] + HCO3- [cytosol] => estradiol-17beta 3-glucuronide [cytosol] + HCO3- [extracellular] | several | - | SLCO4A1 | -
HMR_7650 | ATP [cytosol] + estradiol-17beta 3-glucuronide [cytosol] + H2O [cytosol] => ADP [cytosol] + estradiol-17beta 3-glucuronide [extracellular] + Pi [cytosol] | several | - | ABCC4 | -
HMR_7649 | estradiol-17beta 3-glucuronide [cytosol] => estradiol-17beta 3-glucuronide [endoplasmic reticulum] | several | - | SLCO4A1 | -
HMR_7649_REV: (reversible) | estradiol-17beta 3-glucuronide [endoplasmic reticulum] => estradiol-17beta 3-glucuronide [cytosol] | several | - | SLCO4A1 | -
ESTRADIOLGLCt2: 17-Beta-D-Glucuronide Transport (ATP-Dependent) | ATP [cytosol] + estradiol-17beta 3-glucuronide [cytosol] + H2O [cytosol] => ADP [cytosol] + estradiol-17beta 3-glucuronide [extracellular] + H+ [cytosol] + Pi [cytosol] | several | - | ABCC4 | -
HMR_7902 | 2 HCO3- [cytosol] + oxalate [extracellular] => 2 HCO3- [extracellular] + oxalate [cytosol] | several | - | SLC26A2 | -
HMR_6531 | 2 chloride [extracellular] + oxalate [cytosol] => 2 chloride [cytosol] + oxalate [extracellular] | several | - | SLC26A6 | -
HMR_8736 | oxalate [cytosol] + 2 sulfate [extracellular] => oxalate [extracellular] + 2 sulfate [cytosol] | several | - | SLC26A6 | -
HMR_6530 | chloride [extracellular] + 2 sulfate [cytosol] => chloride [cytosol] + 2 sulfate [extracellular] | several | - | SLC26A6 | -
HMR_7699 | 2 Na+ [extracellular] + sulfate [extracellular] => 2 Na+ [cytosol] + sulfate [cytosol] | several | - | SLC13A4 | -
HMR_4863_REV: (reversible) | succinate [mitochondria] + sulfate [cytosol] => succinate [cytosol] + sulfate [mitochondria] | several | - | SLC25A10 | -
HMR_4863 | succinate [cytosol] + sulfate [mitochondria] => succinate [mitochondria] + sulfate [cytosol] | several | - | SLC25A10 | -
HMR_4851 | AKG [cytosol] + succinate [mitochondria] => AKG [mitochondria] + succinate [cytosol] | several | - | SLC25A10 | -
HMR_6286 | AKG [mitochondria] + citrate [cytosol] + H+ [cytosol] => AKG [cytosol] + citrate [mitochondria] + H+ [mitochondria] | several | - | SLC25A1 | -
HMR_6014 | AKG [cytosol] + pyruvate [extracellular] => AKG [extracellular] + pyruvate [cytosol] | several | - | SLC16A3 or SLC16A1 or SLC16A4 or SLC16A5 | -
HMR_4933 | AKG [extracellular] + Na+ [extracellular] => AKG [cytosol] + Na+ [cytosol] | several | - | SLC25A19 | -
HMR_6022 | acetate [extracellular] + AKG [cytosol] => acetate [cytosol] + AKG [extracellular] | several | - | SLC16A3 or SLC16A1 or SLC16A4 or SLC16A5 | -
HMR_6001 | acetate [cytosol] + acetoacetate [extracellular] => acetate [extracellular] + acetoacetate [cytosol] | several | - | SLC16A3 or SLC16A1 or SLC16A4 or SLC16A5 | -
HMR_4935 | acetate [extracellular] + H+ [extracellular] => acetate [cytosol] + H+ [cytosol] | several | - | SLC16A3 or SLC16A1 or SLC16A4 or SLC16A5 | -
HMR_6015 | acetate [cytosol] + pyruvate [extracellular] => acetate [extracellular] + pyruvate [cytosol] | several | - | SLC16A3 or SLC16A1 or SLC16A4 or SLC16A5 | -
HMR_6008 | 2-hydroxybutyrate [cytosol] + acetate [extracellular] => 2-hydroxybutyrate [extracellular] + acetate [cytosol] | several | - | SLC16A3 or SLC16A1 or SLC16A4 or SLC16A5 | -
HMR_6054 | (R)-3-hydroxybutanoate [cytosol] + 2-hydroxybutyrate [extracellular] => (R)-3-hydroxybutanoate [extracellular] + 2-hydroxybutyrate [cytosol] | several | - | SLC16A3 or SLC16A1 or SLC16A4 or SLC16A5 | -
HMR_5018 | (R)-3-hydroxybutanoate [extracellular] + H+ [extracellular] => (R)-3-hydroxybutanoate [cytosol] + H+ [cytosol] | several | - | SLC16A3 or SLC16A1 or SLC16A4 or SLC16A5 | -
HMR_6021 | (R)-3-hydroxybutanoate [cytosol] + pyruvate [extracellular] => (R)-3-hydroxybutanoate [extracellular] + pyruvate [cytosol] | several | - | SLC16A3 or SLC16A1 or SLC16A4 or SLC16A5 | -
HMR_6021_REV: (reversible) | (R)-3-hydroxybutanoate [extracellular] + pyruvate [cytosol] => (R)-3-hydroxybutanoate [cytosol] + pyruvate [extracellular] | several | - | SLC16A3 or SLC16A1 or SLC16A4 or SLC16A5 | -
HMR_6029 | (R)-3-hydroxybutanoate [cytosol] + AKG [extracellular] => (R)-3-hydroxybutanoate [extracellular] + AKG [cytosol] | several | - | SLC16A3 or SLC16A1 or SLC16A4 or SLC16A5 | -
HMR_6029_REV: (reversible) | (R)-3-hydroxybutanoate [extracellular] + AKG [cytosol] => (R)-3-hydroxybutanoate [cytosol] + AKG [extracellular] | several | - | SLC16A3 or SLC16A1 or SLC16A4 or SLC16A5 | -
HMR_6036 | (R)-3-hydroxybutanoate [cytosol] + acetate [extracellular] => (R)-3-hydroxybutanoate [extracellular] + acetate [cytosol] | several | - | SLC16A3 or SLC16A1 or SLC16A4 or SLC16A5 | -
HMR_6036_REV: (reversible) | (R)-3-hydroxybutanoate [extracellular] + acetate [cytosol] => (R)-3-hydroxybutanoate [cytosol] + acetate [extracellular] | several | - | SLC16A3 or SLC16A1 or SLC16A4 or SLC16A5 | -
HMR_6041 | (R)-3-hydroxybutanoate [cytosol] + formate [extracellular] => (R)-3-hydroxybutanoate [extracellular] + formate [cytosol] | several | - | SLC16A3 or SLC16A1 or SLC16A4 or SLC16A5 | -
HMR_6041_REV: (reversible) | (R)-3-hydroxybutanoate [extracellular] + formate [cytosol] => (R)-3-hydroxybutanoate [cytosol] + formate [extracellular] | several | - | SLC16A3 or SLC16A1 or SLC16A4 or SLC16A5 | -
HMR_6045 | (R)-3-hydroxybutanoate [cytosol] + propanoate [extracellular] => (R)-3-hydroxybutanoate [extracellular] + propanoate [cytosol] | several | - | SLC16A3 or SLC16A1 or SLC16A4 or SLC16A5 | -
HMR_6045_REV: (reversible) | (R)-3-hydroxybutanoate [extracellular] + propanoate [cytosol] => (R)-3-hydroxybutanoate [cytosol] + propanoate [extracellular] | several | - | SLC16A3 or SLC16A1 or SLC16A4 or SLC16A5 | -
HMR_6047 | (R)-3-hydroxybutanoate [cytosol] + acetoacetate [extracellular] => (R)-3-hydroxybutanoate [extracellular] + acetoacetate [cytosol] | several | - | SLC16A3 or SLC16A1 or SLC16A4 or SLC16A5 | -
HMR_6047_REV: (reversible) | (R)-3-hydroxybutanoate [extracellular] + acetoacetate [cytosol] => (R)-3-hydroxybutanoate [cytosol] + acetoacetate [extracellular] | several | - | SLC16A3 or SLC16A1 or SLC16A4 or SLC16A5 | -
HMR_6050 | (R)-3-hydroxybutanoate [cytosol] + L-lactate [extracellular] => (R)-3-hydroxybutanoate [extracellular] + L-lactate [cytosol] | several | - | SLC16A3 or SLC16A1 or SLC16A4 or SLC16A5 | -
HMR_6050_REV: (reversible) | (R)-3-hydroxybutanoate [extracellular] + L-lactate [cytosol] => (R)-3-hydroxybutanoate [cytosol] + L-lactate [extracellular] | several | - | SLC16A3 or SLC16A1 or SLC16A4 or SLC16A5 | -
HMR_6052 | (R)-3-hydroxybutanoate [cytosol] + butyrate [extracellular] => (R)-3-hydroxybutanoate [extracellular] + butyrate [cytosol] | several | - | SLC16A3 or SLC16A1 or SLC16A4 or SLC16A5 | -
HMR_6052_REV: (reversible) | (R)-3-hydroxybutanoate [extracellular] + butyrate [cytosol] => (R)-3-hydroxybutanoate [cytosol] + butyrate [extracellular] | several | - | SLC16A3 or SLC16A1 or SLC16A4 or SLC16A5 | -
HMR_6053 | (R)-3-hydroxybutanoate [cytosol] + retinoate [extracellular] => (R)-3-hydroxybutanoate [extracellular] + retinoate [cytosol] | several | - | SLC16A3 or SLC16A1 or SLC16A4 or SLC16A5 | -
HMR_6053_REV: (reversible) | (R)-3-hydroxybutanoate [extracellular] + retinoate [cytosol] => (R)-3-hydroxybutanoate [cytosol] + retinoate [extracellular] | several | - | SLC16A3 or SLC16A1 or SLC16A4 or SLC16A5 | -
HMR_5016 | (R)-3-hydroxybutanoate [cytosol] + H+ [cytosol] => (R)-3-hydroxybutanoate [mitochondria] + H+ [mitochondria] | several | - | SLC16A1 | -
HMR_6005 | acetoacetate [cytosol] + retinoate [extracellular] => acetoacetate [extracellular] + retinoate [cytosol] | several | - | SLC16A3 or SLC16A1 or SLC16A4 or SLC16A5 | -
HMR_4976 | acetoacetate [extracellular] + H+ [extracellular] => acetoacetate [cytosol] + H+ [cytosol] | several | - | SLC16A3 or SLC16A1 or SLC16A4 or SLC16A5 | -
HMR_6000 | acetoacetate [cytosol] + pyruvate [extracellular] => acetoacetate [extracellular] + pyruvate [cytosol] | several | - | SLC16A3 or SLC16A1 or SLC16A4 or SLC16A5 | -
HMR_6004 | acetoacetate [extracellular] + L-lactate [cytosol] => acetoacetate [cytosol] + L-lactate [extracellular] | several | - | SLC16A3 or SLC16A1 or SLC16A4 or SLC16A5 | -
HMR_6002 | acetoacetate [cytosol] + formate [extracellular] => acetoacetate [extracellular] + formate [cytosol] | several | - | SLC16A3 or SLC16A1 or SLC16A4 or SLC16A5 | -
HMR_6006 | 2-hydroxybutyrate [cytosol] + acetoacetate [extracellular] => 2-hydroxybutyrate [extracellular] + acetoacetate [cytosol] | several | - | SLC16A3 or SLC16A1 or SLC16A4 or SLC16A5 | -
HMR_8075 | 2-hydroxybutyrate [extracellular] + H+ [extracellular] => 2-hydroxybutyrate [cytosol] + H+ [cytosol] | several | - | SLC16A3 or SLC16A1 | -
HMR_6007 | 2-hydroxybutyrate [cytosol] + pyruvate [extracellular] => 2-hydroxybutyrate [extracellular] + pyruvate [cytosol] | several | - | SLC16A3 or SLC16A1 or SLC16A4 or SLC16A5 | -
HMR_6006_REV: (reversible) | 2-hydroxybutyrate [extracellular] + acetoacetate [cytosol] => 2-hydroxybutyrate [cytosol] + acetoacetate [extracellular] | several | - | SLC16A3 or SLC16A1 or SLC16A4 or SLC16A5 | -
HMR_6009 | 2-hydroxybutyrate [cytosol] + formate [extracellular] => 2-hydroxybutyrate [extracellular] + formate [cytosol] | several | - | SLC16A3 or SLC16A1 or SLC16A4 or SLC16A5 | -
HMR_6007_REV: (reversible) | 2-hydroxybutyrate [extracellular] + pyruvate [cytosol] => 2-hydroxybutyrate [cytosol] + pyruvate [extracellular] | several | - | SLC16A3 or SLC16A1 or SLC16A4 or SLC16A5 | -
HMR_6010 | 2-hydroxybutyrate [cytosol] + propanoate [extracellular] => 2-hydroxybutyrate [extracellular] + propanoate [cytosol] | several | - | SLC16A3 or SLC16A1 or SLC16A4 or SLC16A5 | -
HMR_6008_REV: (reversible) | 2-hydroxybutyrate [extracellular] + acetate [cytosol] => 2-hydroxybutyrate [cytosol] + acetate [extracellular] | several | - | SLC16A3 or SLC16A1 or SLC16A4 or SLC16A5 | -
HMR_6011 | 2-hydroxybutyrate [cytosol] + L-lactate [extracellular] => 2-hydroxybutyrate [extracellular] + L-lactate [cytosol] | several | - | SLC16A3 or SLC16A1 or SLC16A4 or SLC16A5 | -
HMR_6009_REV: (reversible) | 2-hydroxybutyrate [extracellular] + formate [cytosol] => 2-hydroxybutyrate [cytosol] + formate [extracellular] | several | - | SLC16A3 or SLC16A1 or SLC16A4 or SLC16A5 | -
HMR_6012 | 2-hydroxybutyrate [cytosol] + butyrate [extracellular] => 2-hydroxybutyrate [extracellular] + butyrate [cytosol] | several | - | SLC16A3 or SLC16A1 or SLC16A4 or SLC16A5 | -
HMR_6010_REV: (reversible) | 2-hydroxybutyrate [extracellular] + propanoate [cytosol] => 2-hydroxybutyrate [cytosol] + propanoate [extracellular] | several | - | SLC16A3 or SLC16A1 or SLC16A4 or SLC16A5 | -
HMR_6013 | 2-hydroxybutyrate [cytosol] + retinoate [extracellular] => 2-hydroxybutyrate [extracellular] + retinoate [cytosol] | several | - | SLC16A3 or SLC16A1 or SLC16A4 or SLC16A5 | -
HMR_6011_REV: (reversible) | 2-hydroxybutyrate [extracellular] + L-lactate [cytosol] => 2-hydroxybutyrate [cytosol] + L-lactate [extracellular] | several | - | SLC16A3 or SLC16A1 or SLC16A4 or SLC16A5 | -
HMR_6030 | 2-hydroxybutyrate [cytosol] + AKG [extracellular] => 2-hydroxybutyrate [extracellular] + AKG [cytosol] | several | - | SLC16A3 or SLC16A1 or SLC16A4 or SLC16A5 | -
HMR_6012_REV: (reversible) | 2-hydroxybutyrate [extracellular] + butyrate [cytosol] => 2-hydroxybutyrate [cytosol] + butyrate [extracellular] | several | - | SLC16A3 or SLC16A1 or SLC16A4 or SLC16A5 | -
HMR_6054_REV: (reversible) | (R)-3-hydroxybutanoate [extracellular] + 2-hydroxybutyrate [cytosol] => (R)-3-hydroxybutanoate [cytosol] + 2-hydroxybutyrate [extracellular] | several | - | SLC16A3 or SLC16A1 or SLC16A4 or SLC16A5 | -
HMR_6013_REV: (reversible) | 2-hydroxybutyrate [extracellular] + retinoate [cytosol] => 2-hydroxybutyrate [cytosol] + retinoate [extracellular] | several | - | SLC16A3 or SLC16A1 or SLC16A4 or SLC16A5 | -
HMR_6020 | pyruvate [cytosol] + retinoate [extracellular] => pyruvate [extracellular] + retinoate [cytosol] | several | - | SLC16A3 or SLC16A1 or SLC16A4 or SLC16A5 | -
HMR_4928 | H+ [extracellular] + pyruvate [extracellular] => H+ [cytosol] + pyruvate [cytosol] | several | - | SLC16A3 or SLC16A1 or SLC16A4 or SLC16A5 | -
HMR_4926 | H+ [cytosol] + pyruvate [cytosol] => H+ [mitochondria] + pyruvate [mitochondria] | several | - | MPC1 or MPC2 | -
HMR_4930 | H+ [cytosol] + pyruvate [cytosol] => H+ [peroxisome] + pyruvate [peroxisome] | several | - | SLC16A3 or SLC16A1 or SLC16A4 or SLC16A5 | -
HMR_4930_REV: (reversible) | H+ [peroxisome] + pyruvate [peroxisome] => H+ [cytosol] + pyruvate [cytosol] | several | - | SLC16A3 or SLC16A1 or SLC16A4 or SLC16A5 | -
HMR_6000_REV: (reversible) | acetoacetate [extracellular] + pyruvate [cytosol] => acetoacetate [cytosol] + pyruvate [extracellular] | several | - | SLC16A3 or SLC16A1 or SLC16A4 or SLC16A5 | -
HMR_6003 | acetoacetate [cytosol] + propanoate [extracellular] => acetoacetate [extracellular] + propanoate [cytosol] | several | - | SLC16A3 or SLC16A1 or SLC16A4 or SLC16A5 | -
HMR_6025 | acetoacetate [extracellular] + AKG [cytosol] => acetoacetate [cytosol] + AKG [extracellular] | several | - | SLC16A3 or SLC16A1 or SLC16A4 or SLC16A5 | -
HMR_6046 | acetoacetate [cytosol] + butyrate [extracellular] => acetoacetate [extracellular] + butyrate [cytosol] | several | - | SLC16A3 or SLC16A1 or SLC16A4 or SLC16A5 | -
HMR_6002_REV: (reversible) | acetoacetate [extracellular] + formate [cytosol] => acetoacetate [cytosol] + formate [extracellular] | several | - | SLC16A3 or SLC16A1 or SLC16A4 or SLC16A5 | -
HMR_4977 | acetoacetate [cytosol] + H+ [cytosol] => acetoacetate [mitochondria] + H+ [mitochondria] | several | - | SLC16A1 | -
HMR_6001_REV: (reversible) | acetate [extracellular] + acetoacetate [cytosol] => acetate [cytosol] + acetoacetate [extracellular] | several | - | SLC16A3 or SLC16A1 or SLC16A4 or SLC16A5 | -
HMR_6031 | acetate [cytosol] + formate [extracellular] => acetate [extracellular] + formate [cytosol] | several | - | SLC16A3 or SLC16A1 or SLC16A4 or SLC16A5 | -
HMR_6033 | acetate [extracellular] + L-lactate [cytosol] => acetate [cytosol] + L-lactate [extracellular] | several | - | SLC16A3 or SLC16A1 or SLC16A4 or SLC16A5 | -
HMR_6032 | acetate [cytosol] + propanoate [extracellular] => acetate [extracellular] + propanoate [cytosol] | several | - | SLC16A3 or SLC16A1 or SLC16A4 or SLC16A5 | -
HMR_6015_REV: (reversible) | acetate [extracellular] + pyruvate [cytosol] => acetate [cytosol] + pyruvate [extracellular] | several | - | SLC16A3 or SLC16A1 or SLC16A4 or SLC16A5 | -
HMR_6034 | acetate [cytosol] + butyrate [extracellular] => acetate [extracellular] + butyrate [cytosol] | several | - | SLC16A3 or SLC16A1 or SLC16A4 or SLC16A5 | -
HMR_6031_REV: (reversible) | acetate [extracellular] + formate [cytosol] => acetate [cytosol] + formate [extracellular] | several | - | SLC16A3 or SLC16A1 or SLC16A4 or SLC16A5 | -
HMR_6035 | acetate [cytosol] + retinoate [extracellular] => acetate [extracellular] + retinoate [cytosol] | several | - | SLC16A3 or SLC16A1 or SLC16A4 or SLC16A5 | -
HMR_6032_REV: (reversible) | acetate [extracellular] + propanoate [cytosol] => acetate [cytosol] + propanoate [extracellular] | several | - | SLC16A3 or SLC16A1 or SLC16A4 or SLC16A5 | -
HMR_5292 | acetate [cytosol] => acetate [mitochondria] | several | - | SLC16A12 or SLC16A13 | -
HMR_5292_REV: (reversible) | acetate [mitochondria] => acetate [cytosol] | several | - | SLC16A12 or SLC16A13 | -
HMR_8496 | acetate [cytosol] => acetate [Golgi apparatus] | several | - | SLC16A12 or SLC16A13 | -
HMR_8496_REV: (reversible) | acetate [Golgi apparatus] => acetate [cytosol] | several | - | SLC16A12 or SLC16A13 | -
HMR_6022_REV: (reversible) | acetate [cytosol] + AKG [extracellular] => acetate [extracellular] + AKG [cytosol] | several | - | SLC16A3 or SLC16A1 or SLC16A4 or SLC16A5 | -
HMR_6034_REV: (reversible) | acetate [extracellular] + butyrate [cytosol] => acetate [cytosol] + butyrate [extracellular] | several | - | SLC16A3 or SLC16A1 or SLC16A4 or SLC16A5 | -
HMR_6033_REV: (reversible) | acetate [cytosol] + L-lactate [extracellular] => acetate [extracellular] + L-lactate [cytosol] | several | - | SLC16A3 or SLC16A1 or SLC16A4 or SLC16A5 | -
HMR_6035_REV: (reversible) | acetate [extracellular] + retinoate [cytosol] => acetate [cytosol] + retinoate [extracellular] | several | - | SLC16A3 or SLC16A1 or SLC16A4 or SLC16A5 | -
HMR_6028 | AKG [cytosol] + retinoate [extracellular] => AKG [extracellular] + retinoate [cytosol] | several | - | SLC16A3 or SLC16A1 or SLC16A4 or SLC16A5 | -
HMR_6014_REV: (reversible) | AKG [extracellular] + pyruvate [cytosol] => AKG [cytosol] + pyruvate [extracellular] | several | - | SLC16A3 or SLC16A1 or SLC16A4 or SLC16A5 | -
HMR_6023 | AKG [cytosol] + formate [extracellular] => AKG [extracellular] + formate [cytosol] | several | - | SLC16A3 or SLC16A1 or SLC16A4 or SLC16A5 | -
HMR_6023_REV: (reversible) | AKG [extracellular] + formate [cytosol] => AKG [cytosol] + formate [extracellular] | several | - | SLC16A3 or SLC16A1 or SLC16A4 or SLC16A5 | -
HMR_6024 | AKG [cytosol] + propanoate [extracellular] => AKG [extracellular] + propanoate [cytosol] | several | - | SLC16A3 or SLC16A1 or SLC16A4 or SLC16A5 | -
HMR_6024_REV: (reversible) | AKG [extracellular] + propanoate [cytosol] => AKG [cytosol] + propanoate [extracellular] | several | - | SLC16A3 or SLC16A1 or SLC16A4 or SLC16A5 | -
HMR_6026 | AKG [cytosol] + L-lactate [extracellular] => AKG [extracellular] + L-lactate [cytosol] | several | - | SLC16A3 or SLC16A1 or SLC16A4 or SLC16A5 | -
HMR_6025_REV: (reversible) | acetoacetate [cytosol] + AKG [extracellular] => acetoacetate [extracellular] + AKG [cytosol] | several | - | SLC16A3 or SLC16A1 or SLC16A4 or SLC16A5 | -
HMR_6003_REV: (reversible) | acetoacetate [extracellular] + propanoate [cytosol] => acetoacetate [cytosol] + propanoate [extracellular] | several | - | SLC16A3 or SLC16A1 or SLC16A4 or SLC16A5 | -
HMR_6004_REV: (reversible) | acetoacetate [cytosol] + L-lactate [extracellular] => acetoacetate [extracellular] + L-lactate [cytosol] | several | - | SLC16A3 or SLC16A1 or SLC16A4 or SLC16A5 | -
HMR_6005_REV: (reversible) | acetoacetate [extracellular] + retinoate [cytosol] => acetoacetate [cytosol] + retinoate [extracellular] | several | - | SLC16A3 or SLC16A1 or SLC16A4 or SLC16A5 | -
HMR_6040 | formate [cytosol] + retinoate [extracellular] => formate [extracellular] + retinoate [cytosol] | several | - | SLC16A3 or SLC16A1 or SLC16A4 or SLC16A5 | -
HMR_6038 | formate [extracellular] + L-lactate [cytosol] => formate [cytosol] + L-lactate [extracellular] | several | - | SLC16A3 or SLC16A1 or SLC16A4 or SLC16A5 | -
HMR_6016 | formate [cytosol] + pyruvate [extracellular] => formate [extracellular] + pyruvate [cytosol] | several | - | SLC16A3 or SLC16A1 or SLC16A4 or SLC16A5 | -
HMR_6039 | butyrate [cytosol] + formate [extracellular] => butyrate [extracellular] + formate [cytosol] | several | - | SLC16A3 or SLC16A1 or SLC16A4 or SLC16A5 | -
HMR_6027 | AKG [cytosol] + butyrate [extracellular] => AKG [extracellular] + butyrate [cytosol] | several | - | SLC16A3 or SLC16A1 or SLC16A4 or SLC16A5 | -
HMR_6026_REV: (reversible) | AKG [extracellular] + L-lactate [cytosol] => AKG [cytosol] + L-lactate [extracellular] | several | - | SLC16A3 or SLC16A1 or SLC16A4 or SLC16A5 | -
HMR_4852 | AKG [cytosol] + malate [mitochondria] => AKG [mitochondria] + malate [cytosol] | several | - | SLC25A11 | -
HMR_6289 | AKG [mitochondria] + H+ [cytosol] + isocitrate [cytosol] => AKG [cytosol] + H+ [mitochondria] + isocitrate [mitochondria] | several | - | SLC25A1 | -
HMR_6330 | AKG [cytosol] + Pi [mitochondria] => AKG [mitochondria] + Pi [cytosol] | several | - | SLC25A10 | -
HMR_6293 | AKG [mitochondria] + cis-aconitate [cytosol] + H+ [cytosol] => AKG [cytosol] + cis-aconitate [mitochondria] + H+ [mitochondria] | several | - | SLC25A1 | -
HMR_6391 | AKG [cytosol] + GSH [mitochondria] => AKG [mitochondria] + GSH [cytosol] | several | - | SLC25A11 | -
HMR_4851_REV: (reversible) | AKG [mitochondria] + succinate [cytosol] => AKG [cytosol] + succinate [mitochondria] | several | - | SLC25A10 | -
HMR_0713 | AKG [cytosol] + isocitrate [peroxisome] => AKG [peroxisome] + isocitrate [cytosol] | several | - | HIF1A | -
HMR_7797_REV: (reversible) | AKG [peroxisome] => AKG [cytosol] | several | - | - | -
r1147: Mitochondrial Carrier (Mc) Tcdb:2.A.29.7.2 | AKG [cytosol] + isocitrate [mitochondria] => AKG [mitochondria] + isocitrate [cytosol] | several | - | SLC25A1 | -
HMR_4852_REV: (reversible) | AKG [mitochondria] + malate [cytosol] => AKG [cytosol] + malate [mitochondria] | several | - | SLC25A11 | -
r2373: Mitochondrial Carrier (Mc) Tcdb:2.A.29.7.2 | AKG [cytosol] + citrate [mitochondria] => AKG [mitochondria] + citrate [cytosol] | several | - | SLC25A1 | -
HMR_6330_REV: (reversible) | AKG [mitochondria] + Pi [cytosol] => AKG [cytosol] + Pi [mitochondria] | several | - | SLC25A10 | -
r2377: Mitochondrial Carrier (Mc) Tcdb:2.A.29.7.2 | AKG [cytosol] + cis-aconitate [mitochondria] => AKG [mitochondria] + cis-aconitate [cytosol] | several | - | SLC25A1 | -
HMR_6391_REV: (reversible) | AKG [mitochondria] + GSH [cytosol] => AKG [cytosol] + GSH [mitochondria] | several | - | SLC25A11 | -
HMR_7797 | AKG [cytosol] => AKG [peroxisome] | several | - | - | -
HMR_6030_REV: (reversible) | 2-hydroxybutyrate [extracellular] + AKG [cytosol] => 2-hydroxybutyrate [cytosol] + AKG [extracellular] | several | - | SLC16A3 or SLC16A1 or SLC16A4 or SLC16A5 | -
HMR_6027_REV: (reversible) | AKG [extracellular] + butyrate [cytosol] => AKG [cytosol] + butyrate [extracellular] | several | - | SLC16A3 or SLC16A1 or SLC16A4 or SLC16A5 | -
HMR_6048 | butyrate [extracellular] + L-lactate [cytosol] => butyrate [cytosol] + L-lactate [extracellular] | several | - | SLC16A3 or SLC16A1 or SLC16A4 or SLC16A5 | -
HMR_6019 | butyrate [cytosol] + pyruvate [extracellular] => butyrate [extracellular] + pyruvate [cytosol] | several | - | SLC16A3 or SLC16A1 or SLC16A4 or SLC16A5 | -
BUTt2r: Butyrate Transport via Proton Symport, Reversible | butyrate [extracellular] + H+ [extracellular] => butyrate [cytosol] + H+ [cytosol] | several | - | SLC16A1 | -
HMR_6043 | butyrate [cytosol] + propanoate [extracellular] => butyrate [extracellular] + propanoate [cytosol] | several | - | SLC16A3 or SLC16A1 or SLC16A4 or SLC16A5 | -
HMR_6019_REV: (reversible) | butyrate [extracellular] + pyruvate [cytosol] => butyrate [cytosol] + pyruvate [extracellular] | several | - | SLC16A3 or SLC16A1 or SLC16A4 or SLC16A5 | -
HMR_6051 | butyrate [cytosol] + retinoate [extracellular] => butyrate [extracellular] + retinoate [cytosol] | several | - | SLC16A3 or SLC16A1 or SLC16A4 or SLC16A5 | -
HMR_6039_REV: (reversible) | butyrate [extracellular] + formate [cytosol] => butyrate [cytosol] + formate [extracellular] | several | - | SLC16A3 or SLC16A1 or SLC16A4 or SLC16A5 | -
BUTt2m: Butyrate Mitochondrial Transport via Proton Symport, Reversible | butyrate [cytosol] + H+ [cytosol] => H+ [mitochondria] + butyrate [mitochondria] | several | - | SLC16A1 | -
BUTt2m_REV: Butyrate Mitochondrial Transport via Proton Symport, Reversible (reversible) | H+ [mitochondria] + butyrate [mitochondria] => butyrate [cytosol] + H+ [cytosol] | several | - | SLC16A1 | -
HMR_6046_REV: (reversible) | acetoacetate [extracellular] + butyrate [cytosol] => acetoacetate [cytosol] + butyrate [extracellular] | several | - | SLC16A3 or SLC16A1 or SLC16A4 or SLC16A5 | -
HMR_6043_REV: (reversible) | butyrate [extracellular] + propanoate [cytosol] => butyrate [cytosol] + propanoate [extracellular] | several | - | SLC16A3 or SLC16A1 or SLC16A4 or SLC16A5 | -
HMR_6048_REV: (reversible) | butyrate [cytosol] + L-lactate [extracellular] => butyrate [extracellular] + L-lactate [cytosol] | several | - | SLC16A3 or SLC16A1 or SLC16A4 or SLC16A5 | -
HMR_6051_REV: (reversible) | butyrate [extracellular] + retinoate [cytosol] => butyrate [cytosol] + retinoate [extracellular] | several | - | SLC16A3 or SLC16A1 or SLC16A4 or SLC16A5 | -
BUTt2r_REV: Butyrate Transport via Proton Symport, Reversible (reversible) | butyrate [cytosol] + H+ [cytosol] => butyrate [extracellular] + H+ [extracellular] | several | - | SLC16A1 | -
arm_HMR_0155: (arm) | butyrate => pmet_HMR_0155 | extracellular | - | FABP3 or SLC27A1 or SLC27A3 or FABP5 or SLC27A4 or FABP6 | -
HMR_0155No1: (No1) | pmet_HMR_0155 [extracellular] + 6.342e-06 prot_P05413 [extracellular] => butyrate [cytosol] | several | - | FABP3 | -
arm_HMR_0155_REV: (reversible) (arm) | butyrate => pmet_HMR_0155_REV | cytosol | - | FABP3 or SLC27A1 or SLC27A3 or FABP5 or SLC27A4 or FABP6 | -
HMR_0155_REVNo1: (reversible) (No1) | 6.342e-06 prot_P05413 [extracellular] + pmet_HMR_0155_REV [cytosol] => butyrate [extracellular] | several | - | FABP3 | -
HMR_0155_REVNo2: (reversible) (No2) | 6.342e-06 prot_Q6PCB7 [extracellular] + pmet_HMR_0155_REV [cytosol] => butyrate [extracellular] | several | - | SLC27A1 | -
HMR_0155_REVNo3: (reversible) (No3) | 6.342e-06 prot_Q5K4L6 [extracellular] + pmet_HMR_0155_REV [cytosol] => butyrate [extracellular] | several | - | SLC27A3 | -
HMR_0155_REVNo4: (reversible) (No4) | 6.342e-06 prot_Q01469 [extracellular] + pmet_HMR_0155_REV [cytosol] => butyrate [extracellular] | several | - | FABP5 | -
HMR_0155_REVNo5: (reversible) (No5) | 6.342e-06 prot_Q6P1M0 [extracellular] + pmet_HMR_0155_REV [cytosol] => butyrate [extracellular] | several | - | SLC27A4 | -
HMR_0155_REVNo6: (reversible) (No6) | 6.342e-06 prot_P51161 [extracellular] + pmet_HMR_0155_REV [cytosol] => butyrate [extracellular] | several | - | FABP6 | -
HMR_0155No2: (No2) | 6.342e-06 prot_Q6PCB7 [extracellular] + pmet_HMR_0155 [extracellular] => butyrate [cytosol] | several | - | SLC27A1 | -
HMR_0155No3: (No3) | 6.342e-06 prot_Q5K4L6 [extracellular] + pmet_HMR_0155 [extracellular] => butyrate [cytosol] | several | - | SLC27A3 | -
HMR_0155No4: (No4) | pmet_HMR_0155 [extracellular] + 6.342e-06 prot_Q01469 [extracellular] => butyrate [cytosol] | several | - | FABP5 | -
HMR_0155No5: (No5) | 6.342e-06 prot_Q6P1M0 [extracellular] + pmet_HMR_0155 [extracellular] => butyrate [cytosol] | several | - | SLC27A4 | -
HMR_0155No6: (No6) | pmet_HMR_0155 [extracellular] + 6.342e-06 prot_P51161 [extracellular] => butyrate [cytosol] | several | - | FABP6 | -
HMR_6044 | propanoate [cytosol] + retinoate [extracellular] => propanoate [extracellular] + retinoate [cytosol] | several | - | SLC16A3 or SLC16A1 or SLC16A4 or SLC16A5 | -
HMR_6037 | formate [cytosol] + propanoate [extracellular] => formate [extracellular] + propanoate [cytosol] | several | - | SLC16A3 or SLC16A1 or SLC16A4 or SLC16A5 | -
HMR_6016_REV: (reversible) | formate [extracellular] + pyruvate [cytosol] => formate [cytosol] + pyruvate [extracellular] | several | - | SLC16A3 or SLC16A1 or SLC16A4 or SLC16A5 | -
HMR_8670 | 2 chloride [extracellular] + formate [cytosol] => 2 chloride [cytosol] + formate [extracellular] | several | - | SLC26A6 | -
HMR_6037_REV: (reversible) | formate [extracellular] + propanoate [cytosol] => formate [cytosol] + propanoate [extracellular] | several | - | SLC16A3 or SLC16A1 or SLC16A4 or SLC16A5 | -
HMR_4944 | formate [cytosol] => formate [mitochondria] | several | - | SLC19A1 | -
HMR_4944_REV: (reversible) | formate [mitochondria] => formate [cytosol] | several | - | SLC19A1 | -
HMR_4942 | formate [cytosol] => formate [endoplasmic reticulum] | several | - | SLC19A1 | -
HMR_4942_REV: (reversible) | formate [endoplasmic reticulum] => formate [cytosol] | several | - | SLC19A1 | -
HMR_6038_REV: (reversible) | formate [cytosol] + L-lactate [extracellular] => formate [extracellular] + L-lactate [cytosol] | several | - | SLC16A3 or SLC16A1 or SLC16A4 or SLC16A5 | -
HMR_6040_REV: (reversible) | formate [extracellular] + retinoate [cytosol] => formate [cytosol] + retinoate [extracellular] | several | - | SLC16A3 or SLC16A1 or SLC16A4 or SLC16A5 | -
HMR_6049 | L-lactate [cytosol] + retinoate [extracellular] => L-lactate [extracellular] + retinoate [cytosol] | several | - | SLC16A3 or SLC16A1 or SLC16A4 or SLC16A5 | -
HMR_5998 | H+ [extracellular] + L-lactate [extracellular] => H+ [cytosol] + L-lactate [cytosol] | several | - | SLC16A3 or SLC16A1 or SLC16A4 or SLC16A5 | -
HMR_6018 | L-lactate [cytosol] + pyruvate [extracellular] => L-lactate [extracellular] + pyruvate [cytosol] | several | - | SLC16A3 or SLC16A1 or SLC16A4 or SLC16A5 | -
HMR_6018_REV: (reversible) | L-lactate [extracellular] + pyruvate [cytosol] => L-lactate [cytosol] + pyruvate [extracellular] | several | - | SLC16A3 or SLC16A1 or SLC16A4 or SLC16A5 | -
HMR_6042 | L-lactate [cytosol] + propanoate [extracellular] => L-lactate [extracellular] + propanoate [cytosol] | several | - | SLC16A3 or SLC16A1 or SLC16A4 or SLC16A5 | -
HMR_6042_REV: (reversible) | L-lactate [extracellular] + propanoate [cytosol] => L-lactate [cytosol] + propanoate [extracellular] | several | - | SLC16A3 or SLC16A1 or SLC16A4 or SLC16A5 | -
HMR_5411 | H+ [cytosol] + L-lactate [cytosol] => H+ [mitochondria] + L-lactate [mitochondria] | several | - | SLC16A1 | -
HMR_5411_REV: (reversible) | H+ [mitochondria] + L-lactate [mitochondria] => H+ [cytosol] + L-lactate [cytosol] | several | - | SLC16A1 | -
HMR_3007 | H+ [cytosol] + L-lactate [cytosol] => H+ [peroxisome] + L-lactate [peroxisome] | several | - | SLC16A1 | -
HMR_3007_REV: (reversible) | H+ [peroxisome] + L-lactate [peroxisome] => H+ [cytosol] + L-lactate [cytosol] | several | - | SLC16A1 | -
HMR_6017_REV: (reversible) | propanoate [extracellular] + pyruvate [cytosol] => propanoate [cytosol] + pyruvate [extracellular] | several | - | SLC16A3 or SLC16A1 or SLC16A4 or SLC16A5 | -
HMR_6017 | propanoate [cytosol] + pyruvate [extracellular] => propanoate [extracellular] + pyruvate [cytosol] | several | - | SLC16A3 or SLC16A1 or SLC16A4 or SLC16A5 | -
HMR_6044_REV: (reversible) | propanoate [extracellular] + retinoate [cytosol] => propanoate [cytosol] + retinoate [extracellular] | several | - | SLC16A3 or SLC16A1 or SLC16A4 or SLC16A5 | -
HMR_6020_REV: (reversible) | pyruvate [extracellular] + retinoate [cytosol] => pyruvate [cytosol] + retinoate [extracellular] | several | - | SLC16A3 or SLC16A1 or SLC16A4 or SLC16A5 | -
HMR_6049_REV: (reversible) | L-lactate [extracellular] + retinoate [cytosol] => L-lactate [cytosol] + retinoate [extracellular] | several | - | SLC16A3 or SLC16A1 or SLC16A4 or SLC16A5 | -
HMR_8722 | retinoate [cytosol] => retinoate [endoplasmic reticulum] | several | - | - | -
HMR_6028_REV: (reversible) | AKG [extracellular] + retinoate [cytosol] => AKG [cytosol] + retinoate [extracellular] | several | - | SLC16A3 or SLC16A1 or SLC16A4 or SLC16A5 | -
HMR_4940_REV: (reversible) | GSH [mitochondria] + Pi [cytosol] => GSH [cytosol] + Pi [mitochondria] | several | - | SLC25A10 | -
HMR_4940 | GSH [cytosol] + Pi [mitochondria] => GSH [mitochondria] + Pi [cytosol] | several | - | SLC25A10 | -
HMR_1035 | GSH [cytosol] => GSH [endoplasmic reticulum] | several | - | - | -
HMR_1035_REV: (reversible) | GSH [endoplasmic reticulum] => GSH [cytosol] | several | - | - | -
r1530: ATP-Binding Cassette (ABC) Tcdb:3.A.1.208.15 | ATP [cytosol] + GSH [cytosol] + H2O [cytosol] => ADP [cytosol] + GSH [extracellular] + H+ [cytosol] + Pi [cytosol] | several | 2.3.1.86 | ABCC5 | -
r1147_REV: Mitochondrial Carrier (Mc) Tcdb:2.A.29.7.2 (reversible) | AKG [mitochondria] + isocitrate [cytosol] => AKG [cytosol] + isocitrate [mitochondria] | several | - | SLC25A1 | -
HMR_4972 | citrate [cytosol] + isocitrate [mitochondria] => citrate [mitochondria] + isocitrate [cytosol] | several | - | SLC25A1 | -
HMR_4964: HMR 4964 | citrate [mitochondria] + H+ [mitochondria] + malate [cytosol] => citrate [cytosol] + H+ [cytosol] + malate [mitochondria] | several | - | SLC25A1 | -
HMR_6287 | citrate [cytosol] + H+ [cytosol] + succinate [mitochondria] => citrate [mitochondria] + H+ [mitochondria] + succinate [cytosol] | several | - | SLC25A1 | -
HMR_4971 | citrate [mitochondria] + PEP [cytosol] => citrate [cytosol] + PEP [mitochondria] | several | - | SLC25A1 | -
HMR_6288 | citrate [cytosol] + H+ [cytosol] + oxalate [mitochondria] => citrate [mitochondria] + H+ [mitochondria] + oxalate [cytosol] | several | - | SLC25A1 | -
HMR_6276 | cis-aconitate [cytosol] + citrate [mitochondria] => cis-aconitate [mitochondria] + citrate [cytosol] | several | - | SLC25A1 | -
HMR_6298 | cis-aconitate [mitochondria] + PEP [cytosol] => cis-aconitate [cytosol] + PEP [mitochondria] | several | - | SLC25A1 | -
HMR_6277 | cis-aconitate [cytosol] + isocitrate [mitochondria] => cis-aconitate [mitochondria] + isocitrate [cytosol] | several | - | SLC25A1 | -
r2378: Mitochondrial Carrier (Mc) Tcdb:2.A.29.7.2 | cis-aconitate [mitochondria] + succinate [cytosol] => cis-aconitate [cytosol] + succinate [mitochondria] | several | - | SLC25A1 | -
HMR_6294 | cis-aconitate [cytosol] + H+ [cytosol] + succinate [mitochondria] => cis-aconitate [mitochondria] + H+ [mitochondria] + succinate [cytosol] | several | - | SLC25A1 | -
r2379: Mitochondrial Carrier (Mc) Tcdb:2.A.29.7.2 | cis-aconitate [mitochondria] + malate [cytosol] => cis-aconitate [cytosol] + malate [mitochondria] | several | - | SLC25A1 | -
HMR_6295 | cis-aconitate [cytosol] + H+ [cytosol] + malate [mitochondria] => cis-aconitate [mitochondria] + H+ [mitochondria] + malate [cytosol] | several | - | SLC25A1 | -
r2380: Mitochondrial Carrier (Mc) Tcdb:2.A.29.7.2 | cis-aconitate [mitochondria] + oxalate [cytosol] => cis-aconitate [cytosol] + oxalate [mitochondria] | several | - | SLC25A1 | -
HMR_6296 | cis-aconitate [cytosol] + H+ [cytosol] + oxalate [mitochondria] => cis-aconitate [mitochondria] + H+ [mitochondria] + oxalate [cytosol] | several | - | SLC25A1 | -
HMR_6276_REV: (reversible) | cis-aconitate [mitochondria] + citrate [cytosol] => cis-aconitate [cytosol] + citrate [mitochondria] | several | - | SLC25A1 | -
HMR_6298_REV: (reversible) | cis-aconitate [cytosol] + PEP [mitochondria] => cis-aconitate [mitochondria] + PEP [cytosol] | several | - | SLC25A1 | -
HMR_6277_REV: (reversible) | cis-aconitate [mitochondria] + isocitrate [cytosol] => cis-aconitate [cytosol] + isocitrate [mitochondria] | several | - | SLC25A1 | -
r2377_REV: Mitochondrial Carrier (Mc) Tcdb:2.A.29.7.2 (reversible) | AKG [mitochondria] + cis-aconitate [cytosol] => AKG [cytosol] + cis-aconitate [mitochondria] | several | - | SLC25A1 | -
r2378_REV: Mitochondrial Carrier (Mc) Tcdb:2.A.29.7.2 (reversible) | cis-aconitate [cytosol] + succinate [mitochondria] => cis-aconitate [mitochondria] + succinate [cytosol] | several | - | SLC25A1 | -
HMR_4864 | succinate [cytosol] + sulfite [mitochondria] => succinate [mitochondria] + sulfite [cytosol] | several | - | SLC25A10 | -
HMR_4854 | fumarate [cytosol] + succinate [mitochondria] => fumarate [mitochondria] + succinate [cytosol] | several | - | SLC25A10 | -